Gut microbiome atlas model msp_0501: D-Arginine and D-ornithine metabolism
Organism: Megasphaera elsdenii (metagenomic species pangenome msp_0501)
3 reactions.
The model file names no subsystems; reactions are grouped by the subsystem or pathway that their identifiers have in BiGG, VMH, KEGG or MetaCyc, so a group may be only a fragment of its pathway.

- H2O + NADP + 2,4-Diaminopentanoate ⇌ NADPH + NH3 + H+ + 2-Amino-4-oxopentanoate in the cytosol. D-threo-2,4-diaminopentanoate:NADP+ oxidoreductase(phosphorylating) (EC 1.2.1.12, 1.4.1.12), no gene assigned.
- D-Ornithine + 2-Oxo acid ⇌ H+ + 2-Oxo-5-aminovalerate + D-Amino acid in the cytosol. D-Ornithine:2-oxoglutarate aminotransferase (EC 2.6.1.21), no gene assigned.
- D-Arginine + 2-Oxo acid ⇌ H+ + 2-Oxo-5-guanidinopentanoate + D-Amino acid in the cytosol. D-Arginine:2-oxoglutarate aminotransferase (EC 2.6.1.21), no gene assigned.